One subsystem of iMM904SL (BioSystemsUM/MEWpy), a genome-scale metabolic model of Saccharomyces cerevisiae S288C: 92 reactions and 37 genes.
The model file names no subsystems; reactions are grouped by the subsystem or pathway that their identifiers have in BiGG, VMH, KEGG or MetaCyc, so a group may be only a fragment of its pathway.

1. 3',5'-cyclic-nucleotide phosphodiesterase, EC 3.1.4.17
   H2O + 3 5 Cyclic GMP → GMP + H  (cytoplasm)
   Genes: PDE2

2. 5'-nucleotidase (GMP), EC 3.1.3.5
   GMP + H2O → Guanosine + Phosphate  (cytoplasm)

3. Purine-nucleoside phosphorylase (Guanosine), EC 2.4.2.1
   Guanosine + Phosphate ⇌ Guanine + alpha D Ribose 1 phosphate  (cytoplasm)
   Genes: PNP1

4. Purine-nucleoside phosphorylase (Deoxyguanosine), EC 2.4.2.1
   Deoxyguanosine + Phosphate ⇌ Guanine + 2 Deoxy D ribose 1 phosphate  (cytoplasm)
   Genes: PNP1

5. Purine-nucleoside phosphorylase (Deoxyinosine), EC 2.4.2.1
   Phosphate + Deoxyinosine ⇌ Hypoxanthine + 2 Deoxy D ribose 1 phosphate  (cytoplasm)
   Genes: PNP1

6. Purine-nucleoside phosphorylase (Deoxyadenosine), EC 2.4.2.1
   Phosphate + Deoxyadenosine ⇌ Adenine + 2 Deoxy D ribose 1 phosphate  (cytoplasm)
   Genes: PNP1

7. Thymidine phosphorylase, EC 2.4.2.4
   Thymidine + Phosphate ⇌ Thymine + 2 Deoxy D ribose 1 phosphate  (cytoplasm)
   Genes: PNP1

8. Deoxyuridine phosphorylase, EC 2.4.2.1, 2.4.2.2, 2.4.2.3
   Deoxyuridine + Phosphate ⇌ 2 Deoxy D ribose 1 phosphate + Uracil  (cytoplasm)
   Genes: PNP1

9. Pyrimidine-nucleoside phosphorylase (uracil), EC 2.4.2.2
   Uridine + Phosphate ⇌ alpha D Ribose 1 phosphate + Uracil  (cytoplasm)

10. Purine-nucleoside phosphorylase (Xanthosine), EC 2.4.2.1
   Xanthosine + Phosphate ⇌ Xanthine + alpha D Ribose 1 phosphate  (cytoplasm)
   Genes: PNP1

11. Purine-nucleoside phosphorylase (Inosine), EC 2.4.2.1
   Phosphate + Inosine ⇌ Hypoxanthine + alpha D Ribose 1 phosphate  (cytoplasm)
   Genes: PNP1

12. Hypoxanthine phosphoribosyltransferase (Hypoxanthine), EC 2.4.2.8
   Hypoxanthine + 5 Phospho alpha D ribose 1 diphosphate → Diphosphate + IMP  (cytoplasm)
   Genes: HPT1

13. 5'-nucleotidase (IMP), EC 3.1.3.5
   H2O + IMP → Phosphate + Inosine  (cytoplasm)
   Genes: ISN1

14. Insosine kinase, EC 2.7.1.73
   Inosine + ATP → ADP + IMP + H  (cytoplasm)

15. Purine-nucleoside phosphorylase (Adenosine), EC 2.4.2.1
   Phosphate + Adenosine ⇌ Adenine + alpha D Ribose 1 phosphate  (cytoplasm)
   Genes: PNP1

16. Adenine phosphoribosyltransferase, EC 2.4.2.7
   Adenine + 5 Phospho alpha D ribose 1 diphosphate → AMP + Diphosphate  (cytoplasm)
   Genes: APT1 or APT2

17. Adenine deaminase, EC 3.5.4.2
   Adenine + H2O + H → Ammonium + Hypoxanthine  (cytoplasm)
   Genes: AAH1

18. Xanthine phosphoribosyltransferase, EC 2.4.2.22
   Xanthine + 5 Phospho alpha D ribose 1 diphosphate → Xanthosine 5 phosphate + Diphosphate  (cytoplasm)
   Genes: XPT1

19. 5'-nucleotidase (XMP), EC 3.1.3.5
   Xanthosine 5 phosphate + H2O → Xanthosine + Phosphate  (cytoplasm)

20. Uracil phosphoribosyltransferase, EC 2.4.2.9
   Uracil + 5 Phospho alpha D ribose 1 diphosphate → Diphosphate + UMP  (cytoplasm)
   Genes: FUR1

21. 5'-nucleotidase (UMP), EC 3.1.3.5
   H2O + UMP → Uridine + Phosphate  (cytoplasm)
   Genes: SDT1

22. Uridine kinase (GTP:Uridine), EC 2.7.1.48
   GTP + Uridine → GDP + H + UMP  (cytoplasm)
   Genes: URK1

23. UMP kinase, EC 2.7.4.14
   ATP + UMP ⇌ ADP + UDP  (cytoplasm)
   Genes: URA6

24. Uridine kinase  ATPUridine, EC 2.7.1.48
   Uridine + ATP → ADP + H + UMP  (cytoplasm)
   Genes: URK1

25. Guanine phosphoribosyltransferase, EC 2.4.2.8
   Guanine + 5 Phospho alpha D ribose 1 diphosphate → GMP + Diphosphate  (cytoplasm)
   Genes: HPT1

26. Guanylate kinase (GMP:ATP), EC 2.7.4.8
   GMP + ATP ⇌ ADP + GDP  (cytoplasm)
   Genes: GUK1

27. Guanine deaminase, EC 3.5.4.3
   Guanine + H2O + H → Ammonium + Xanthine  (cytoplasm)
   Genes: GUD1

28. Guanosine kinase, EC 2.7.1.73
   Guanosine + ATP → GMP + ADP + H  (cytoplasm)

29. Deoxyadenylate kinase, EC 2.7.4.11
   dAMP + ATP ⇌ dADP + ADP  (cytoplasm)

30. Nucleoside-diphosphate kinase (ATP:dADP), EC 2.7.4.6
   dADP + ATP ⇌ ADP + dATP  (cytoplasm)
   Genes: YNK1

31. GTP diphosphohydrolase, EC 3.6.1.5
   GTP + 2 H2O → GMP + 2 Phosphate + 2 H  (cytoplasm)
   Genes: YND1

32. Adenylate kinase, EC 2.7.4.3
   AMP + ATP ⇌ 2 ADP  (cytoplasm)
   Genes: ADK1

33. Adentylate kinase (GTP), EC 2.7.4.10, 2.7.4.4
   AMP + GTP ⇌ ADP + GDP  (cytoplasm)
   Genes: ADK1

34. Adentylate kinase (ITP)
   AMP + ITP ⇌ ADP + IDP  (cytoplasm)
   Genes: ADK1

35. AMP nucleosidase, EC 3.2.2.4
   AMP + H2O → alpha D Ribose 5 phosphate + Adenine  (cytoplasm)
   Genes: (AMD1 or YBR284W) or YJL070C

36. Nucleoside-triphosphatase (GTP), EC 3.6.1.15
   GTP + H2O → Phosphate + GDP + H  (cytoplasm)

37. 5'-nucleotidase (dAMP), EC 3.1.3.5
   H2O + dAMP → Phosphate + Deoxyadenosine  (cytoplasm)

38. Deoxyadenosine deaminase, EC 3.5.4.4
   H2O + Deoxyadenosine + H → Ammonium + Deoxyinosine  (cytoplasm)
   Genes: AAH1

39. 5'-nucleotidase (AMP), EC 3.1.3.5
   AMP + H2O → Phosphate + Adenosine  (cytoplasm)

40. Adenosine deaminase, EC 3.5.4.4
   H2O + Adenosine + H → Ammonium + Inosine  (cytoplasm)
   Genes: AAH1

41. Adenosine kinase, EC 2.7.1.20
   Adenosine + ATP → AMP + ADP + H  (cytoplasm)
   Genes: ADO1

42. 5'-nucleotidase (dCMP), EC 3.1.3.5
   H2O + dCMP → Phosphate + Deoxycytidine  (cytoplasm)

43. Deoxycytidine deaminase, EC 3.5.4.14
   H2O + H + Deoxycytidine → Ammonium + Deoxyuridine  (cytoplasm)
   Genes: CDD1

44. Deoxyuridine kinase (ATP:Deoxyuridine), EC 2.7.1.145, 2.7.1.21
   Deoxyuridine + ATP → dUMP + ADP + H  (cytoplasm)

45. 5'-nucleotidase (dUMP), EC 3.1.3.5
   dUMP + H2O → Deoxyuridine + Phosphate  (cytoplasm)

46. Thymidylate synthase, EC 2.1.1.45
   dUMP + 5 10 Methylenetetrahydrofolate → 7 8 Dihydrofolate + dTMP  (cytoplasm)
   Genes: CDC21

47. DTMP kinase, EC 2.7.4.9
   ATP + dTMP ⇌ dTDP + ADP  (cytoplasm)
   Genes: CDC8

48. Nucleoside-diphosphate kinase (ATP:dTDP), EC 2.7.4.6
   dTDP + ATP ⇌ ADP + dTTP  (cytoplasm)
   Genes: YNK1

49. 5'-nucleotidase (dTMP), EC 3.1.3.5
   H2O + dTMP → Thymidine + Phosphate  (cytoplasm)

50. Thymidine kinase (ATP:thymidine), EC 2.7.1.21
   Thymidine + ATP → ADP + H + dTMP  (cytoplasm)

51. Uridylate kinase (dUMP), EC 2.7.4.13, 2.7.4.4, 2.7.4.9
   dUMP + ATP ⇌ dUDP + ADP  (cytoplasm)
   Genes: URA6

52. Nucleoside-diphosphate kinase (ATP:dUDP), EC 2.7.4.6
   dUDP + ATP ⇌ ADP + dUTP  (cytoplasm)
   Genes: YNK1

53. DUTP diphosphatase, EC 3.6.1.23
   H2O + dUTP → dUMP + Diphosphate + H  (cytoplasm)
   Genes: DUT1

54. 5'-nucleotidase (CMP), EC 3.1.3.5
   H2O + CMP → Cytidine + Phosphate  (cytoplasm)
   Genes: SDT1

55. Cytidine deaminase, EC 3.5.4.5
   Cytidine + H2O + H → Ammonium + Uridine  (cytoplasm)
   Genes: CDD1

56. Cytidine kinase (GTP), EC 2.7.1.213, 2.7.1.48
   Cytidine + GTP → CMP + GDP + H  (cytoplasm)
   Genes: URK1

57. Ribonucleoside triphosphate reductase  GTP, EC 1.17.4.2
   GTP + Reduced thioredoxin → Oxidized thioredoxin + dGTP + H2O  (cytoplasm)
   Genes: TRX1 or TRX2

58. Nucleoside triphosphatase  dGTP, EC 3.6.1.15
   dGTP + H2O → Phosphate + dGDP + H  (cytoplasm)

59. Nucleoside diphosphatase  dGDP, EC 3.6.1.6
   H2O + dGDP → dGMP + Phosphate + H  (cytoplasm)

60. 5'-nucleotidase (dGMP), EC 3.1.3.5
   H2O + dGMP → Deoxyguanosine + Phosphate  (cytoplasm)

61. Deoxyguanylate kinase (dGMP:ATP), EC 2.7.4.8
   dGMP + ATP ⇌ ADP + dGDP  (cytoplasm)
   Genes: GUK1

62. Nucleoside-diphosphate kinase (ATP:dGDP), EC 2.7.4.6
   dGDP + ATP ⇌ dGTP + ADP  (cytoplasm)
   Genes: YNK1

63. Ribonucleoside triphosphate reductase  ATP, EC 1.17.4.2
   ATP + Reduced thioredoxin → Oxidized thioredoxin + H2O + dATP  (cytoplasm)
   Genes: TRX1 or TRX2

64. Uridylate kinase  dUMP   nuclear, EC 2.7.4.13, 2.7.4.4, 2.7.4.9
   ATP + dUMP ⇌ dUDP + ADP  (nucleus)
   Genes: URA6

65. Adentylate kinase  ITP   mitochondrial, EC 2.7.4.3
   AMP + ITP ⇌ IDP + ADP  (mitochondrion)
   Genes: ADK2

66. Nucleoside diphosphatase  UDP, EC 3.6.1.6
   H2O + UDP → Phosphate + H + UMP  (cytoplasm)
   Genes: YND1

67. Nucleoside diphosphatase  ADP, EC 3.6.1.6
   ADP + H2O → AMP + Phosphate + H  (cytoplasm)
   Genes: YND1

68. Nucleoside diphosphatase  GDP, EC 3.6.1.6
   H2O + GDP → GMP + Phosphate + H  (cytoplasm)
   Genes: YND1

69. Cytidylate kinase (CMP), EC 2.7.4.14
   CMP + ATP ⇌ CDP + ADP  (cytoplasm)

70. Ribonucleoside-diphosphate reductase (CDP), EC 1.17.4.1
   CDP + Reduced thioredoxin → Oxidized thioredoxin + H2O + dCDP  (cytoplasm)
   Genes: ((RNR1 and RNR2) and TRX1) or ((RNR1 and RNR2) and TRX2)

71. Cytidylate kinase (dCMP), EC 2.7.4.14
   dCMP + ATP ⇌ ADP + dCDP  (cytoplasm)

72. Nucleoside-diphosphate kinase (ATP:dCDP), EC 2.7.4.6
   dCDP + ATP ⇌ dCTP + ADP  (cytoplasm)
   Genes: YNK1

73. DCTP deaminase, EC 3.5.4.13
   dCTP + H2O + H → Ammonium + dUTP  (cytoplasm)
   Genes: DCD1

74. Nucleoside-diphosphate kinase (ATP:CDP), EC 2.7.4.6
   CDP + ATP ⇌ ADP + CTP  (cytoplasm)
   Genes: YNK1

75. Ribonucleoside triphosphate reductase  CTP, EC 1.17.4.2
   CTP + Reduced thioredoxin → dCTP + Oxidized thioredoxin + H2O  (cytoplasm)
   Genes: TRX2 or TRX1

76. CMP nucleosidase, EC 3.2.2.10
   H2O + CMP → alpha D Ribose 5 phosphate + Cytosine  (cytoplasm)

77. Cytosine deaminase, EC 3.5.4.1
   H2O + Cytosine + H → Ammonium + Uracil  (cytoplasm)
   Genes: FCY1

78. Nucleoside diphosphatase  GDP   Golgi, EC 3.6.1.6
   GDP + H2O → H + Phosphate + GMP  (Golgi)
   Genes: GDA1

79. Ribonucleoside diphosphate reductase  UDP   nuclear, EC 1.17.4.1
   Reduced thioredoxin + UDP → H2O + dUDP + Oxidized thioredoxin  (nucleus)
   Genes: ((RNR1 and RNR4) and TRX1) or ((RNR1 and RNR4) and TRX2)

80. Ribonucleoside diphosphate reductase  CDP   nuclear, EC 1.17.4.1
   Reduced thioredoxin + CDP → H2O + dCDP + Oxidized thioredoxin  (nucleus)
   Genes: ((RNR1 and RNR4) and TRX1) or ((RNR1 and RNR4) and TRX2)

81. Ribonucleoside diphosphate reductase  GDP   nuclear, EC 1.17.4.1
   Reduced thioredoxin + GDP → dGDP + H2O + Oxidized thioredoxin  (nucleus)
   Genes: ((RNR1 and RNR4) and TRX1) or ((RNR1 and RNR4) and TRX2)

82. Ribonucleoside diphosphate reductase  nuclear, EC 1.17.4.1
   Reduced thioredoxin + ADP → dADP + H2O + Oxidized thioredoxin  (nucleus)
   Genes: ((((RNR4 and RNR3) and TRX1) or ((RNR4 and RNR3) and TRX2)) or ((RNR1 and RNR4) and TRX1)) or ((RNR1 and RNR4) and TRX2)

83. Ribonucleoside-diphosphate reductase (GDP), EC 1.17.4.1
   GDP + Reduced thioredoxin → Oxidized thioredoxin + H2O + dGDP  (cytoplasm)
   Genes: ((RNR1 and RNR2) and TRX1) or ((RNR1 and RNR2) and TRX2)

84. Ribonucleoside-diphosphate reductase (ADP), EC 1.17.4.1
   ADP + Reduced thioredoxin → Oxidized thioredoxin + dADP + H2O  (cytoplasm)
   Genes: ((((RNR3 and RNR2) and TRX1) or ((RNR3 and RNR2) and TRX2)) or ((RNR1 and RNR2) and TRX1)) or ((RNR1 and RNR2) and TRX2)

85. Ribonucleoside-diphosphate reductase (UDP), EC 1.17.4.1
   UDP + Reduced thioredoxin → Oxidized thioredoxin + dUDP + H2O  (cytoplasm)
   Genes: ((RNR1 and RNR2) and TRX1) or ((RNR1 and RNR2) and TRX2)

86. Adenylate cyclase, EC 4.6.1.1
   ATP → Diphosphate + cAMP  (cytoplasm)
   Genes: CYR1

87. 3',5'-cyclic-nucleotide phosphodiesterase, EC 3.1.4.17
   H2O + cAMP → AMP + H  (cytoplasm)
   Genes: PDE2 or PDE1

88. Nucleoside-diphosphate kinase (ATP:UDP), EC 2.7.4.6
   UDP + ATP ⇌ UTP + ADP  (cytoplasm)
   Genes: YNK1

89. Ribonucleoside triphosphate reductase  UTP, EC 1.17.4.2
   UTP + Reduced thioredoxin → Oxidized thioredoxin + H2O + dUTP  (cytoplasm)
   Genes: TRX1 or TRX2

90. UTP diphosphohydrolase, EC 3.6.1.5
   UTP + 2 H2O → 2 Phosphate + 2 H + UMP  (cytoplasm)
   Genes: YND1

91. Nucleoside-diphosphate kinase (ATP:GDP), EC 2.7.4.6
   ATP + GDP ⇌ GTP + ADP  (cytoplasm)
   Genes: YNK1

92. ATP diphosphohydrolase, EC 3.6.1.5
   2 H2O + ATP → AMP + 2 Phosphate + 2 H  (cytoplasm)
   Genes: YND1

Genes: PDE2, PDE1, PNP1, APT1, APT2, FCY1, AAH1, YND1, ADK1, DCD1, CDC8, XPT1, AMD1, YBR284W, YJL070C, ISN1, HPT1, URK1, SDT1, CDC21, TRX1, TRX2, FUR1, URA6, GUD1, CDD1, ADK2, DUT1, GUK1, GDA1, ADO1, RNR1, RNR4, RNR3, RNR2, CYR1, YNK1

Subsystem: Nucleotide Salvage Pathway